CfelisWinnie (maureencarey/paradigm): Reactions with no subsystem (part 2 of 2)
Organism: an organism or community that the file does not name
169 reactions and 50 genes.

- Oxidized ferredoxin + Monogalactosyldiacylglycerol (1-(9Z)-octadecenoyl,2-(7Z)-hexadecenoyl, 18:1(9Z)/16:1(7Z)) + 4 NADPH + O2 => Reduced ferredoxin + 2 H2O + Monogalactosyldiacylglycerol (1-(9Z)-octadecenoyl,2-(7Z,10Z)-hexadecadienoyl, 18:1(9Z)/16:2(7Z,10Z)) + 4 NADP+ in the cytosol. Omega-6 desaturase (18:1(9Z)/16:2(7Z,10Z)) (MGDG), encoded by CF002567.mRNA-p1.
- Oxidized ferredoxin + Monogalactosyldiacylglycerol (1-(9Z)-octadecenoyl,2-(7Z,10Z)-hexadecadienoyl, 18:1(9Z)/16:2(7Z,10Z)) + 4 NADPH + O2 => Reduced ferredoxin + 2 H2O + Monogalactosyldiacylglycerol (1-(9Z,12Z)-octadecadienoyl,2-(7Z,10Z)-hexadecadienoyl, 18:2(9Z,12Z)/16:2(7Z,10Z)) + 4 NADP+ in the cytosol. Omega-6 desaturase (18:2(9Z,12Z)/16:2(7Z,10Z)) (MGDG), encoded by CF002567.mRNA-p1.
- Oxidized ferredoxin + Monogalactosyldiacylglycerol (1-(9Z,12Z)-octadecadienoyl,2-(7Z,10Z)-hexadecadienoyl, 18:2(9Z,12Z)/16:2(7Z,10Z)) + 4 NADPH + O2 => Reduced ferredoxin + 2 H2O + Monogalactosyldiacylglycerol (1-(9Z,12Z)-octadecadienoyl,2-(7Z,10Z,13Z)-hexadecatrienoyl, 18:2(9Z,12Z)/16:3(7Z,10Z,13Z)) + 4 NADP+ in the cytosol. Omega-3 desaturase (18:2(9Z,12Z)/16:3(7Z,10Z,13Z)) (MGDG), encoded by CF002567.mRNA-p1.
- Oxidized ferredoxin + Monogalactosyldiacylglycerol (1-(9Z,12Z)-octadecadienoyl,2-(7Z,10Z,13Z)-hexadecatrienoyl, 18:2(9Z,12Z)/16:3(7Z,10Z,13Z)) + 4 NADPH + O2 => Reduced ferredoxin + 2 H2O + Monogalactosyldiacylglycerol (1-(9Z,12Z)-octadecadienoyl,2-(4Z,7Z,10Z,13Z)-hexadecatetraenoyl, 18:2(9Z,12Z)/16:4(4Z,7Z,10Z,13Z)) + 4 NADP+ in the cytosol. Monogalatcosyldiacylglycerol 16-carbon delta4-desaturase (18:2(9Z,12Z)/16:4(4Z,7Z,10Z,13Z)), encoded by CF002567.mRNA-p1.
- Oxidized ferredoxin + Monogalactosyldiacylglycerol (1-(9Z,12Z)-octadecadienoyl,2-(7Z,10Z,13Z)-hexadecatrienoyl, 18:2(9Z,12Z)/16:3(7Z,10Z,13Z)) + 4 NADPH + O2 => Reduced ferredoxin + 2 H2O + Monogalactosyldiacylglycerol (1-(9Z,12Z,15Z)-octadecatrienoyl,2-(7Z,10Z,13Z)-hexadecatrienoyl, 18:3(9Z,12Z,15Z)/16:3(7Z,10Z,13Z)) + 4 NADP+ in the cytosol. Omega-3 desaturase (18:3(9Z,12Z,15Z)/16:3(7Z,10Z,13Z)) (MGDG), encoded by CF002567.mRNA-p1.
- Oxidized ferredoxin + Monogalactosyldiacylglycerol (1-(9Z,12Z)-octadecadienoyl,2-(7Z,10Z)-hexadecadienoyl, 18:2(9Z,12Z)/16:2(7Z,10Z)) + 4 NADPH + O2 => Reduced ferredoxin + 2 H2O + Monogalactosyldiacylglycerol (1-(9Z,12Z,15Z)-octadecatrienoyl,2-(7Z,10Z)-hexadecadienoyl, 18:3(9Z,12Z,15Z)/16:2(7Z,10Z)) + 4 NADP+ in the cytosol. Omega-3 desaturase (18:3(9Z,12Z,15Z)/16:2(7Z,10Z)) (MGDG), encoded by CF002567.mRNA-p1.
- Oxidized ferredoxin + Monogalactosyldiacylglycerol (1-(9Z,12Z,15Z)-octadecatrienoyl,2-(7Z,10Z)-hexadecadienoyl, 18:3(9Z,12Z,15Z)/16:2(7Z,10Z)) + 4 NADPH + O2 => Reduced ferredoxin + 2 H2O + Monogalactosyldiacylglycerol (1-(9Z,12Z,15Z)-octadecatrienoyl,2-(4Z,7Z,10Z)-hexadecatrienoyl, 18:3(9Z,12Z,15Z)/16:3(4Z,7Z,10Z)) + 4 NADP+ in the cytosol. Monogalatcosyldiacylglycerol 16-carbon delta4-desaturase (18:3(9Z,12Z,15Z)/16:3(4Z,7Z,10Z)), encoded by CF002567.mRNA-p1.
- Oxidized ferredoxin + Monogalactosyldiacylglycerol (1-(9Z,12Z,15Z)-octadecatrienoyl,2-(4Z,7Z,10Z)-hexadecatrienoyl, 18:3(9Z,12Z,15Z)/16:3(4Z,7Z,10Z)) + 4 NADPH + O2 => Reduced ferredoxin + 2 H2O + Monogalactosyldiacylglycerol (1-(9Z,12Z,15Z)-octadecatrienoyl,2-(4Z,7Z,10Z,13Z)-hexadecatetraenoyl, 18:3(9Z,12Z,15Z)/16:4(4Z,7Z,10Z,13Z)) + 4 NADP+ in the cytosol. Monogalatcosyldiacylglycerol 16-carbon delta4-desaturase (18:3(9Z,12Z,15Z)/16:4(4Z,7Z,10Z,13Z)), encoded by CF002567.mRNA-p1.
- Oxidized ferredoxin + Monogalactosyldiacylglycerol (1-(9Z,12Z,15Z)-octadecatrienoyl,2-(7Z,10Z)-hexadecadienoyl, 18:3(9Z,12Z,15Z)/16:2(7Z,10Z)) + 4 NADPH + O2 => Reduced ferredoxin + 2 H2O + Monogalactosyldiacylglycerol (1-(9Z,12Z,15Z)-octadecatrienoyl,2-(7Z,10Z,13Z)-hexadecatrienoyl, 18:3(9Z,12Z,15Z)/16:3(7Z,10Z,13Z)) + 4 NADP+ in the cytosol. Omega-3 desaturase (18:3(9Z,12Z,15Z)/16:3(7Z,10Z,13Z)) (MGDG), encoded by CF002567.mRNA-p1.
- Oxidized ferredoxin + Monogalactosyldiacylglycerol (1-(9Z)-octadecenoyl,2-(7Z,10Z)-hexadecadienoyl, 18:1(9Z)/16:2(7Z,10Z)) + 4 NADPH + O2 => Reduced ferredoxin + 2 H2O + Monogalactosyldiacylglycerol (1-(9Z)-octadecenoyl,2-(7Z,10Z,13Z)-hexadecatrienoyl, 18:1(9Z)/16:3(7Z,10Z,13Z)) + 4 NADP+ in the cytosol. Omega-3 desaturase (18:1(9Z)/16:3(7Z,10Z,13Z)) (MGDG), encoded by CF002567.mRNA-p1.
- Oxidized ferredoxin + Monogalactosyldiacylglycerol (1-(9Z)-octadecenoyl,2-(7Z,10Z,13Z)-hexadecatrienoyl, 18:1(9Z)/16:3(7Z,10Z,13Z)) + 4 NADPH + O2 => Reduced ferredoxin + 2 H2O + Monogalactosyldiacylglycerol (1-(9Z)-octadecenoyl,2-(4Z,7Z,10Z,13Z)-hexadecatetraenoyl, 18:1(9Z)/16:4(4Z,7Z,10Z,13Z)) + 4 NADP+ in the cytosol. Monogalatcosyldiacylglycerol 16-carbon delta4-desaturase (18:1(9Z)/16:4(4Z,7Z,10Z,13Z)), encoded by CF002567.mRNA-p1.
- Oxidized ferredoxin + Monogalactosyldiacylglycerol (1-(9Z)-octadecenoyl,2-(4Z,7Z,10Z,13Z)-hexadecatetraenoyl, 18:1(9Z)/16:4(4Z,7Z,10Z,13Z)) + 4 NADPH + O2 => Reduced ferredoxin + 2 H2O + Monogalactosyldiacylglycerol (1-(9Z,12Z)-octadecadienoyl,2-(4Z,7Z,10Z,13Z)-hexadecatetraenoyl, 18:2(9Z,12Z)/16:4(4Z,7Z,10Z,13Z)) + 4 NADP+ in the cytosol. Omega-6 desaturase (18:2(9Z,12Z)/16:4(4Z,7Z,10Z,13Z)), encoded by CF002567.mRNA-p1.
- Oxidized ferredoxin + Monogalactosyldiacylglycerol (1-(9Z)-octadecenoyl,2-(7Z,10Z,13Z)-hexadecatrienoyl, 18:1(9Z)/16:3(7Z,10Z,13Z)) + 4 NADPH + O2 => Reduced ferredoxin + 2 H2O + Monogalactosyldiacylglycerol (1-(9Z,12Z)-octadecadienoyl,2-(7Z,10Z,13Z)-hexadecatrienoyl, 18:2(9Z,12Z)/16:3(7Z,10Z,13Z)) + 4 NADP+ in the cytosol. Omega-6 desaturase (18:2(9Z,12Z)/16:3(7Z,10Z,13Z)) (MGDG), encoded by CF002567.mRNA-p1.
- Digalactosyldiacylglycerol (1-(9Z)-octadecenoyl,2-(7Z,10Z)-hexadecadienoyl, 18:1(9Z)/16:2(7Z,10Z)) + Oxidized ferredoxin + 4 NADPH + O2 => Digalactosyldiacylglycerol (1-(9Z)-octadecenoyl,2-(7Z,10Z,13Z)-hexadecatrienoyl, 18:1(9Z)/16:3(7Z,10Z,13Z)) + Reduced ferredoxin + 2 H2O + 4 NADP+ in the cytosol. Omega-3 desaturase (18:1(9Z)/16:3(7Z,10Z,13Z)) (DGDG), encoded by CF002567.mRNA-p1.
- Digalactosyldiacylglycerol (1-(9Z)-octadecenoyl,2-(7Z,10Z,13Z)-hexadecatrienoyl, 18:1(9Z)/16:3(7Z,10Z,13Z)) + Oxidized ferredoxin + 4 NADPH + O2 => Digalactosyldiacylglycerol (1-(9Z,12Z)-octadecadienoyl,2-(7Z,10Z,13Z)-hexadecatrienoyl, 18:2(9Z,12Z)/16:3(7Z,10Z,13Z)) + Reduced ferredoxin + 2 H2O + 4 NADP+ in the cytosol. Omega-6 desaturase (18:2(9Z,12Z)/16:3(7Z,10Z,13Z)) (DGDG), encoded by CF002567.mRNA-p1.
- Digalactosyldiacylglycerol (1-(9Z)-octadecenoyl,2-hexadecanoyl, 18:1(9Z)/16:0) + Oxidized ferredoxin + 4 NADPH + O2 => Digalactosyldiacylglycerol (1-(9Z,12Z)-octadecadienoyl,2-hexadecanoyl, 18:2(9Z,12Z)/16:0) + Reduced ferredoxin + 2 H2O + 4 NADP+ in the cytosol. Omega-6 desaturase (18:2(9Z,12Z)/16:0) (DGDG), encoded by CF002567.mRNA-p1.
- Digalactosyldiacylglycerol (1-(9Z,12Z)-octadecadienoyl,2-hexadecanoyl, 18:2(9Z,12Z)/16:0) + Oxidized ferredoxin + 4 NADPH + O2 => Digalactosyldiacylglycerol (1-(9Z,12Z)-octadecadienoyl,2-(7Z)-hexadecenoyl, 18:2(9Z,12Z)/16:1(7Z)) + Reduced ferredoxin + 2 H2O + 4 NADP+ in the cytosol. Digalatcosyldiacylglycerol palmitate delta7-desaturase (18:2(9Z,12Z)/16:1(7Z)), encoded by CF002567.mRNA-p1.
- Digalactosyldiacylglycerol (1-(9Z,12Z)-octadecadienoyl,2-hexadecanoyl, 18:2(9Z,12Z)/16:0) + Oxidized ferredoxin + 4 NADPH + O2 => Digalactosyldiacylglycerol (1-(9Z,12Z,15Z)-octadecatrienoyl,2-hexadecanoyl, 18:3(9Z,12Z,15Z)/16:0) + Reduced ferredoxin + 2 H2O + 4 NADP+ in the cytosol. Omega-3 desaturase (18:3(9Z,12Z,15Z)/16:0) (DGDG), encoded by CF002567.mRNA-p1.
- Oxidized ferredoxin + Monogalactosyldiacylglycerol (1-(9Z,12Z)-octadecadienoyl,2-hexadecanoyl, 18:2(9Z,12Z)/16:0) + 4 NADPH + O2 => Reduced ferredoxin + 2 H2O + Monogalactosyldiacylglycerol (1-(9Z,12Z,15Z)-octadecatrienoyl,2-hexadecanoyl, 18:3(9Z,12Z,15Z)/16:0) + 4 NADP+ in the cytosol. Omega-3 desaturase (18:3(9Z,12Z,15Z)/16:0) (MGDG), encoded by CF002567.mRNA-p1.
- Oxidized ferredoxin + Monogalactosyldiacylglycerol (1-(9Z,12Z)-octadecadienoyl,2-(4Z,7Z,10Z)-hexadecatrienoyl, 18:2(9Z,12Z)/16:3(4Z,7Z,10Z)) + 4 NADPH + O2 => Reduced ferredoxin + 2 H2O + Monogalactosyldiacylglycerol (1-(9Z,12Z,15Z)-octadecatrienoyl,2-(4Z,7Z,10Z)-hexadecatrienoyl, 18:3(9Z,12Z,15Z)/16:3(4Z,7Z,10Z)) + 4 NADP+ in the cytosol. Omega-3 desaturase (18:3(9Z,12Z,15Z)/16:3(4Z,7Z,10Z)) (MGDG), encoded by CF002567.mRNA-p1.
- Oxidized ferredoxin + Monogalactosyldiacylglycerol (1-(9Z,12Z)-octadecadienoyl,2-(7Z)-hexadecenoyl, 18:2(9Z,12Z)/16:1(7Z)) + 4 NADPH + O2 => Reduced ferredoxin + 2 H2O + Monogalactosyldiacylglycerol (1-(9Z,12Z)-octadecadienoyl,2-(7Z,10Z)-hexadecadienoyl, 18:2(9Z,12Z)/16:2(7Z,10Z)) + 4 NADP+ in the cytosol. Omega-6 desaturase (18:2(9Z,12Z)/16:2(7Z,10Z)) (MGDG), encoded by CF002567.mRNA-p1.
- Oxidized ferredoxin + 4 NADPH + O2 + Phosphatidylglycerol (1-(11Z)-octadecenoyl,2-hexadecanoyl, 18:1(11Z)/16:0) => Reduced ferredoxin + 2 H2O + 4 NADP+ + Phosphatidylglycerol (1-(11Z)-octadecenoyl,2-(3E)-hexadecenoyl, 18:1(11Z)/16:1(3E)) in the cytosol. Phosphatidylglycerol palmitate-delta3t-desaturase (18:1(11Z)/16:1(3E)), encoded by CF002567.mRNA-p1.
- Oxidized ferredoxin + 4 NADPH + O2 + Phosphatidylglycerol (1-(9Z,12Z,15Z)-octadecatrienoyl,2-hexadecanoyl, 18:3(9Z,12Z,15Z)/16:0) => Reduced ferredoxin + 2 H2O + 4 NADP+ + Phosphatidylglycerol (1-(9Z,12Z,15Z)-octadecatrienoyl,2-(3E)-hexadecenoyl, 18:3(9Z,12Z,15Z)/16:1(3E)) in the cytosol. Phosphatidylglycerol palmitate-delta3t-desaturase (18:3(9Z,12Z,15Z)/16:1(3E)), encoded by CF002567.mRNA-p1.
- Digalactosyldiacylglycerol (1-(9Z)-octadecenoyl,2-(7Z,10Z)-hexadecadienoyl, 18:1(9Z)/16:2(7Z,10Z)) + Oxidized ferredoxin + 4 NADPH + O2 => Digalactosyldiacylglycerol (1-(9Z,12Z)-octadecadienoyl,2-(7Z,10Z)-hexadecadienoyl, 18:2(9Z,12Z)/16:2(7Z,10Z)) + Reduced ferredoxin + 2 H2O + 4 NADP+ in the cytosol. Omega-6 desaturase (18:2(9Z,12Z)/16:2(7Z,10Z)) (DGDG), encoded by CF002567.mRNA-p1.
- Digalactosyldiacylglycerol (1-(9Z,12Z)-octadecadienoyl,2-(7Z,10Z)-hexadecadienoyl, 18:2(9Z,12Z)/16:2(7Z,10Z)) + Oxidized ferredoxin + 4 NADPH + O2 => Digalactosyldiacylglycerol (1-(9Z,12Z,15Z)-octadecatrienoyl,2-(7Z,10Z)-hexadecadienoyl, 18:3(9Z,12Z,15Z)/16:2(7Z,10Z)) + Reduced ferredoxin + 2 H2O + 4 NADP+ in the cytosol. Omega-3 desaturase (18:3(9Z,12Z,15Z)/16:2(7Z,10Z)) (DGDG), encoded by CF002567.mRNA-p1.
- Digalactosyldiacylglycerol (1-(9Z,12Z,15Z)-octadecatrienoyl,2-(7Z,10Z)-hexadecadienoyl, 18:3(9Z,12Z,15Z)/16:2(7Z,10Z)) + Oxidized ferredoxin + 4 NADPH + O2 => Digalactosyldiacylglycerol (1-(9Z,12Z,15Z)-octadecatrienoyl,2-(7Z,10Z,13Z)-hexadecatrienoyl, 18:3(9Z,12Z,15Z)/16:3(7Z,10Z,13Z)) + Reduced ferredoxin + 2 H2O + 4 NADP+ in the cytosol. Omega-3 desaturase (18:3(9Z,12Z,15Z)/16:3(7Z,10Z,13Z)) (DGDG), encoded by CF002567.mRNA-p1.
- Digalactosyldiacylglycerol (1-(9Z,12Z,15Z)-octadecatrienoyl,2-(7Z,10Z)-hexadecadienoyl, 18:3(9Z,12Z,15Z)/16:2(7Z,10Z)) + Oxidized ferredoxin + 4 NADPH + O2 => Digalactosyldiacylglycerol (1-(9Z,12Z,15Z)-octadecatrienoyl,2-(4Z,7Z,10Z)-hexadecatrienoyl, 18:3(9Z,12Z,15Z)/16:3(4Z,7Z,10Z)) + Reduced ferredoxin + 2 H2O + 4 NADP+ in the cytosol. Digalatcosyldiacylglycerol 16-carbon delta4-desaturase (18:3(9Z,12Z,15Z)/16:3(4Z,7Z,10Z)), encoded by CF002567.mRNA-p1.
- Oxidized ferredoxin + 4 NADPH + O2 + Palmitoyl-ACP (n-C16:0ACP) => Reduced ferredoxin + 2 H2O + Cis-hexadec-9-enoyl-[acyl-carrier protein] (n-C16:1) + 4 NADP+ in the cytosol. Acyl-[acyl-carrier-protein] delta9-desaturase ((9Z)-n-C16:1), encoded by CF002567.mRNA-p1.
- Digalactosyldiacylglycerol (1-(9Z)-octadecenoyl,2-(9Z)-hexadecenoyl, 18:1(9Z)/16:1(9Z)) + Oxidized ferredoxin + 4 NADPH + O2 => Digalactosyldiacylglycerol (1-(9Z,12Z)-octadecadienoyl,2-(9Z)-hexadecenoyl, 18:2(9Z,12Z)/16:1(9Z)) + Reduced ferredoxin + 2 H2O + 4 NADP+ in the cytosol. Omega-6 desaturase (18:2(9Z,12Z)/16:1(9Z)) (DGDG), encoded by CF002567.mRNA-p1.
- Digalactosyldiacylglycerol (1-(9Z)-octadecenoyl,2-(4Z,7Z,10Z)-hexadecatrienoyl, 18:1(9Z)/16:3(4Z,7Z,10Z)) + Oxidized ferredoxin + 4 NADPH + O2 => Digalactosyldiacylglycerol (1-(9Z,12Z)-octadecadienoyl,2-(4Z,7Z,10Z)-hexadecatrienoyl, 18:2(9Z,12Z)/16:3(4Z,7Z,10Z)) + Reduced ferredoxin + 2 H2O + 4 NADP+ in the cytosol. Omega-6 desaturase (18:2(9Z,12Z)/16:3(4Z,7Z,10Z)), encoded by CF002567.mRNA-p1.
- Oxidized ferredoxin + Monogalactosyldiacylglycerol (1-(9Z)-octadecenoyl,2-hexadecanoyl, 18:1(9Z)/16:0) + 4 NADPH + O2 => Reduced ferredoxin + 2 H2O + Monogalactosyldiacylglycerol (1-(9Z)-octadecenoyl,2-(7Z)-hexadecenoyl, 18:1(9Z)/16:1(7Z)) + 4 NADP+ in the cytosol. Monogalatcosyldiacylglycerol palmitate delta7-desaturase (18:1(9Z)/16:1(7Z)), encoded by CF002567.mRNA-p1.
- Oxidized ferredoxin + Monogalactosyldiacylglycerol (1-(9Z)-octadecenoyl,2-(7Z)-hexadecenoyl, 18:1(9Z)/16:1(7Z)) + 4 NADPH + O2 => Reduced ferredoxin + 2 H2O + Monogalactosyldiacylglycerol (1-(9Z,12Z)-octadecadienoyl,2-(7Z)-hexadecenoyl, 18:2(9Z,12Z)/16:1(7Z)) + 4 NADP+ in the cytosol. Omega-6 desaturase (18:2(9Z,12Z)/16:1(7Z)) (MGDG), encoded by CF002567.mRNA-p1.
- Oxidized ferredoxin + Monogalactosyldiacylglycerol (1-(9Z,12Z)-octadecadienoyl,2-hexadecanoyl, 18:2(9Z,12Z)/16:0) + 4 NADPH + O2 => Reduced ferredoxin + 2 H2O + Monogalactosyldiacylglycerol (1-(9Z,12Z)-octadecadienoyl,2-(7Z)-hexadecenoyl, 18:2(9Z,12Z)/16:1(7Z)) + 4 NADP+ in the cytosol. Monogalatcosyldiacylglycerol palmitate delta7-desaturase (18:2(9Z,12Z)/16:1(7Z)), encoded by CF002567.mRNA-p1.
- Oxidized ferredoxin + Monogalactosyldiacylglycerol (1-(9Z)-octadecenoyl,2-(9Z)-hexadecenoyl, 18:1(9Z)/16:1(9Z)) + 4 NADPH + O2 => Reduced ferredoxin + 2 H2O + Monogalactosyldiacylglycerol (1-(9Z,12Z)-octadecadienoyl,2-(9Z)-hexadecenoyl, 18:2(9Z,12Z)/16:1(9Z)) + 4 NADP+ in the cytosol. Omega-6 desaturase (18:2(9Z,12Z)/16:1(9Z)) (MGDG), encoded by CF002567.mRNA-p1.
- Oxidized ferredoxin + 4 NADPH + O2 + Sulfoquinovosyldiacylglycerol (1-(9Z,12Z)-octadecadienoyl,2-hexadecanoyl, 18:2(9Z,12Z)/16:0) => Reduced ferredoxin + 2 H2O + 4 NADP+ + Sulfoquinovosyldiacylglycerol (1-(9Z,12Z,15Z)-octadecatrienoyl,2-hexadecanoyl, 18:3(9Z,12Z,15Z)/16:0) in the cytosol. Omega-3 desaturase (18:3(9Z,12Z,15Z)/16:0) (SQDG), encoded by CF002567.mRNA-p1.
- Oxidized ferredoxin + 4 NADPH + O2 + Sulfoquinovosyldiacylglycerol (1-(9Z)-octadecenoyl,2-hexadecanoyl, 18:1(9Z)/16:0) => Reduced ferredoxin + 2 H2O + 4 NADP+ + Sulfoquinovosyldiacylglycerol (1-(9Z,12Z)-octadecadienoyl,2-hexadecanoyl, 18:2(9Z,12Z)/16:0) in the cytosol. Omega-6 desaturase (18:2(9Z,12Z)/16:0) (SQDG), encoded by CF002567.mRNA-p1.
- Oxidized ferredoxin + 4 NADPH + O2 + Phosphatidylglycerol (1-(9Z)-octadecenoyl,2-hexadecanoyl, 18:1(9Z)/16:0) => Reduced ferredoxin + 2 H2O + 4 NADP+ + Phosphatidylglycerol (1-(9Z)-octadecenoyl,2-(3E)-hexadecenoyl, 18:1(9Z)/16:1(3E)) in the cytosol. Phosphatidylglycerol palmitate-delta3t-desaturase (18:1(9Z)/16:1(3E)), encoded by CF002567.mRNA-p1.
- Oxidized ferredoxin + 4 NADPH + O2 + Phosphatidylglycerol (1-(9Z,12Z)-octadecadienoyl,2-hexadecanoyl, 18:2(9Z,12Z)/16:0) => Reduced ferredoxin + 2 H2O + 4 NADP+ + Phosphatidylglycerol (1-(9Z,12Z)-octadecadienoyl,2-(3E)-hexadecenoyl, 18:2(9Z,12Z)/16:1(3E)) in the cytosol. Phosphatidylglycerol palmitate-delta3t-desaturase (18:2(9Z,12Z)/16:1(3E)), encoded by CF002567.mRNA-p1.
- Oxidized ferredoxin + 4 NADPH + O2 + Phosphatidylglycerol (1-(9Z,12Z)-octadecadienoyl,2-hexadecanoyl, 18:2(9Z,12Z)/16:0) => Reduced ferredoxin + 2 H2O + 4 NADP+ + Phosphatidylglycerol (1-(9Z,12Z,15Z)-octadecatrienoyl,2-hexadecanoyl, 18:3(9Z,12Z,15Z)/16:0) in the cytosol. Omega-3 desaturase (18:3(9Z,12Z,15Z)/16:0) (PG), encoded by CF002567.mRNA-p1.
- Oxidized ferredoxin + 4 NADPH + O2 + Phosphatidylglycerol (1-(9Z)-octadecenoyl,2-hexadecanoyl, 18:1(9Z)/16:0) => Reduced ferredoxin + 2 H2O + 4 NADP+ + Phosphatidylglycerol (1-(9Z,12Z)-octadecadienoyl,2-hexadecanoyl, 18:2(9Z,12Z)/16:0) in the cytosol. Omega-6 desaturase (18:2(9Z,12Z)/16:0) (PG), encoded by CF002567.mRNA-p1.
- Oxidized ferredoxin + Glycolate => Reduced ferredoxin + Glyoxylate in the cytosol. Glycolate dehydrogenase, encoded by CF004233.mRNA-p1.
- Digalactosyldiacylglycerol (1-(9Z)-octadecenoyl,2-(7Z,10Z)-hexadecadienoyl, 18:1(9Z)/16:2(7Z,10Z)) + Oxidized ferredoxin + 4 NADPH + O2 => Digalactosyldiacylglycerol (1-(9Z)-octadecenoyl,2-(4Z,7Z,10Z)-hexadecatrienoyl, 18:1(9Z)/16:3(4Z,7Z,10Z)) + Reduced ferredoxin + 2 H2O + 4 NADP+ in the cytosol. Digalatcosyldiacylglycerol 16-carbon delta4-desaturase (18:1(9Z)/16:3(4Z,7Z,10Z)), encoded by CF002567.mRNA-p1.
- CoA + 2 Oxidized ferredoxin + 3 H+ + Pyruvate => Acetyl-CoA + CO2 + 2 Reduced ferredoxin in the cytosol. Pyruvate synthase, encoded by CF002567.mRNA-p1.
- Oxidized ferredoxin + Monogalactosyldiacylglycerol (1-(9Z)-octadecenoyl,2-hexadecanoyl, 18:1(9Z)/16:0) + 4 NADPH + O2 => Reduced ferredoxin + 2 H2O + Monogalactosyldiacylglycerol (1-(9Z,12Z)-octadecadienoyl,2-hexadecanoyl, 18:2(9Z,12Z)/16:0) + 4 NADP+ in the cytosol. Omega-6 desaturase (18:2(9Z,12Z)/16:0) (MGDG), encoded by CF002567.mRNA-p1.
- Digalactosyldiacylglycerol (1-(9Z)-octadecenoyl,2-(7Z)-hexadecenoyl, 18:1(9Z)/16:1(7Z)) + Oxidized ferredoxin + 4 NADPH + O2 => Digalactosyldiacylglycerol (1-(9Z)-octadecenoyl,2-(7Z,10Z)-hexadecadienoyl, 18:1(9Z)/16:2(7Z,10Z)) + Reduced ferredoxin + 2 H2O + 4 NADP+ in the cytosol. Omega-6 desaturase (18:1(9Z)/16:2(7Z,10Z)) (DGDG), encoded by CF002567.mRNA-p1.
- L-Glutamate + Phenylpyruvate => 2-Oxoglutarate + L-Phenylalanine in the cytosol. L-Phenylalanine:2-oxoglutarate aminotransferase, chloroplast, encoded by CF003463.mRNA-p1.
- 3-Sulfino-L-alanine + 2-Oxoglutarate => 3-Sulfinopyruvate + L-Glutamate in the cytosol. Aspartate aminotransferase, glutamate forming, encoded by CF003463.mRNA-p1.
- L-Glutamate + Mercaptopyruvate => 2-Oxoglutarate + L-Cysteine in the cytosol. Aspartate aminotransferase, cysteine forming, encoded by CF003463.mRNA-p1.
- 3-Sulfino-L-alanine + 2-Oxoglutarate => 3-Sulfinopyruvate + L-Glutamate in the cytosol. Aspartate aminotransferase, glutamate forming, mitochondria, encoded by CF003463.mRNA-p1.
- L-Glutamate + Mercaptopyruvate => 2-Oxoglutarate + L-Cysteine in the cytosol. Aspartate aminotransferase, cysteine forming, mitochondria, encoded by CF003463.mRNA-p1.
- 0.1364 L-Alanine + 0.1349 L-Arginine + 0.6245 L-Asparagine + 0.2994 L-Aspartate + 60.01 ATP + 0.0674 L-Cysteine + 0.1353 L-Glutamine + 0.3505 L-Glutamate + 0.1827 Glycine + 0.1063 L-Histidine + 0.3566 L-Isoleucine + 0.3405 L-Leucine + 0.5124 L-Lysine + 0.1019 L-Methionine + 0.1823 L-Phenylalanine + 0.1085 L-Proline + 0.3055 L-Serine + 0.2045 L-Threonine + 0.02095 L-Tryptophan + 0.1379 L-Tyrosine + 0.203 L-Valine => 59.81 ADP + biomass + 59.81 H+ + 59.806 Phosphate in the cytosol. generic_biomass, no gene assigned.
- 1-octadecanoyl-sn-glycerol 3-phosphate + Cis-octadec-9-enoyl-[acyl-carrier protein] ((9Z)-n-C18:1) => Acyl carrier protein + 1-octadecanoyl,2-(9Z)-octadecenoyl-sn-glycerol 3-phosphate in the cytosol. 1-octadecanoyl-sn-glycerol 3-phosphate O-acyltransferase ((9Z)-C18:1) (ACP substrate), encoded by CF001385.mRNA-p1.
- Acyl carrier protein + ATP + Tetradecanoate (n-C14:0) => AMP + H+ + Myristoyl-ACP (n-C14:0ACP) + Diphosphate in the cytosol. Long-chain-fatty-acid-[acyl-carrier-protein] ligase (14:0), encoded by CF003219.mRNA-p1.
- Acyl carrier protein + ATP + Hexadecanoate (n-C16:0) => AMP + H+ + Palmitoyl-ACP (n-C16:0ACP) + Diphosphate in the cytosol. Long-chain-fatty-acid-[acyl-carrier-protein] ligase (16:0), encoded by CF003219.mRNA-p1.
- 1-octadec-11-enoyl-sn-glycerol 3-phosphate + Palmitoyl-ACP (n-C16:0ACP) => Acyl carrier protein + 1-(11Z)-octadecenoyl,2-hexadecanoyl-sn-glycerol 3-phosphate in the cytosol. 1-octadec-11-enoyl-sn-glycerol 3-phosphate O-acyltransferase (n-C16:0) (ACP substrate), encoded by CF001385.mRNA-p1.
- Acyl carrier protein + ATP + Hexadecenoate (n-C16:1) => AMP + H+ + Cis-hexadec-9-enoyl-[acyl-carrier protein] (n-C16:1) + Diphosphate in the cytosol. Long-chain-fatty-acid-[acyl-carrier-protein] ligase (16:1(9Z)), encoded by CF003219.mRNA-p1.
- 1-octadec-9-enoyl-sn-glycerol 3-phosphate + Cis-octadec-9-enoyl-[acyl-carrier protein] ((9Z)-n-C18:1) => Acyl carrier protein + 1,2-di-(9Z)-octadecenoyl-sn-glycerol 3-phosphate in the cytosol. 1-octadec-9-enoyl-sn-glycerol 3-phosphateO-acyltransferase ((9Z)-C18:1) (ACP substrate), encoded by CF001385.mRNA-p1.
- 4 Ferrocytochrome c C42H53FeN8O6S2 + 6 H+ + O2 => 4 Ferricytochrome c + 2 H2O in the cytosol. Cytochrome c oxidase  mitochondrial, encoded by (CF001412.mRNA-p1 and CF001486.mRNA-p1) or CF001412.mRNA-p1.
- 2 Ferricytochrome c + 1.5 H+ + Ubiquinol 6 => 2 Ferrocytochrome c C42H53FeN8O6S2 + Ubiquinone 6 in the cytosol. Ubiquinol 6 cytochrome c reductase, encoded by (CF000647.mRNA-p1 and CF001378.mRNA-p1 and CF001486.mRNA-p1 and CF002615.mRNA-p1) or (CF000647.mRNA-p1 and CF001378.mRNA-p1 and CF002615.mRNA-p1).
- 4 Ferrocytochrome c C42H53FeN8O6S2 + 8 H+ + O2 => 4 Ferricytochrome c + 2 H2O in the cytosol. Cytochrome c oxidase Complex IV, encoded by (CF000362.mRNA-p1 and CF001412.mRNA-p1 and CF001486.mRNA-p1) or (CF000362.mRNA-p1 and CF001412.mRNA-p1 and CF002615.mRNA-p1).
- 2 Ferricytochrome c + D-Lactate => 2 Ferrocytochrome c C42H53FeN8O6S2 + Pyruvate in the cytosol. D lactate dehydrogenase  cytosolicmitochondrial, encoded by CF001486.mRNA-p1.
- 2 Ferrocytochrome c C42H53FeN8O6S2 + Hydrogen peroxide => 2 Ferricytochrome c + 2 H2O in the cytosol. Cytochrome c peroxidase  mitochondrial, encoded by CF001486.mRNA-p1 or CF002615.mRNA-p1.
- 2 Ferricytochrome c + D-Lactate => 2 Ferrocytochrome c C42H53FeN8O6S2 + 2 H+ + Pyruvate in the cytosol. D-lactate dehydrogenase (cytochrome), encoded by CF001486.mRNA-p1 or CF002615.mRNA-p1.
- 2 Ferricytochrome c + L-Lactate => 2 Ferrocytochrome c C42H53FeN8O6S2 + 2 H+ + Pyruvate in the cytosol. L-lactate dehydrogenase (cytochrome), encoded by CF001486.mRNA-p1 or CF002615.mRNA-p1.
- 2 Ferricytochrome c + D-Lactate => 2 Ferrocytochrome c C42H53FeN8O6S2 + Pyruvate in the cytosol. D lactate dehydrogenase  mitochondrial, encoded by CF001486.mRNA-p1.
- 2 Ferricytochrome c + 2 H+ + Ubiquinol-8 => 2 Ferrocytochrome c C42H53FeN8O6S2 + Ubiquinone-8 in the cytosol. Ubiquinol-cytochrome c oxidoreductase Complex III, encoded by (CF001378.mRNA-p1 and CF001486.mRNA-p1) or (CF001378.mRNA-p1 and CF002615.mRNA-p1).
- ATP + DGDP + H+ => ADP + DGTP in the cytosol. ATP:dGDP phosphotransferase, mitochondria, encoded by CF001507.mRNA-p1.
- DGTP => DGDP + H+ in the cytosol. Deoxynucleotide carrier (dgtp), mitochondrial, encoded by CF000544.mRNA-p1.